L_vaginalis (behzadk/ParaGEM): Valine, leucine, and isoleucine metabolism
Organism: an organism or community that the file does not name
3 reactions.
The model file names no subsystems; reactions are grouped by the subsystem or pathway that their identifiers have in BiGG, VMH, KEGG or MetaCyc, so a group may be only a fragment of its pathway.

1. Isoleucine transaminase, EC 2.6.1.42
   2-Oxoglutarate + L-Isoleucine <-> (S)-3-Methyl-2-oxopentanoate + L-Glutamate  (cytosol)

2. Valine transaminase, EC 2.6.1.6
   2-Oxoglutarate + L-Valine <-> 3-Methyl-2-oxobutanoate + L-Glutamate  (cytosol)

3. L leucine dehydrogenase, EC 1.4.1.9
   H2O + L-Leucine + NAD+ <-> 4-Methyl-2-oxopentanoate + H+ + NADH + Ammonium  (cytosol)